PWY-5137, FAO-PWY in Pseudomonas putida KT2440
Subsystem of Generated from BioCyc Pathway/Genome Database (SystemsBioinformatics/pub-data), a genome-scale metabolic model of Pseudomonas putida KT2440. It holds 9 reactions and 1 gene.

1. ENOYL-COA-DELTA-ISOM-RXN-POLYMER-INST-CIS-DELTA3-ENOYL-COA-C0-H0//CROTONYL-COA.54., EC 5.3.3.8
   POLYMER-INST-CIS-DELTA3-ENOYL-COA-C0-H0 → crotonyl-CoA  (CCO-CYTOSOL)
   Genes: PP_3284
   Note: BIOCYC: ENOYL-COA-DELTA-ISOM-RXN

2. ENOYL-COA-DELTA-ISOM-RXN-POLYMER-INST-CIS-DELTA3-ENOYL-COA-C2-H4//CPD0-2121.51., EC 5.3.3.8
   POLYMER-INST-CIS-DELTA3-ENOYL-COA-C2-H4 → trans-hex-2-enoyl-CoA  (CCO-CYTOSOL)
   Genes: PP_3284
   Note: BIOCYC: ENOYL-COA-DELTA-ISOM-RXN

3. ENOYL-COA-DELTA-ISOM-RXN-POLYMER-INST-CIS-DELTA3-ENOYL-COA-C4-H8//CPD0-2108.51., EC 5.3.3.8
   POLYMER-INST-CIS-DELTA3-ENOYL-COA-C4-H8 → (2E)-oct-2-enoyl-CoA  (CCO-CYTOSOL)
   Genes: PP_3284
   Note: BIOCYC: ENOYL-COA-DELTA-ISOM-RXN

4. ENOYL-COA-DELTA-ISOM-RXN-CPD-14925//T2-DECENOYL-COA.27., EC 5.3.3.8
   (3Z)-dec-3-enoyl-CoA → (2E)-dec-2-enoyl-CoA  (CCO-CYTOSOL)
   Genes: PP_3284
   Note: BIOCYC: ENOYL-COA-DELTA-ISOM-RXN

5. ENOYL-COA-DELTA-ISOM-RXN-CPD-7221//POLYMER-INST-TRANS-D2-ENOYL-COA-C8-H16.49., EC 5.3.3.8
   (3Z)-dodec-3-enoyl-CoA → POLYMER-INST-TRANS-D2-ENOYL-COA-C8-H16  (CCO-CYTOSOL)
   Genes: PP_3284
   Note: BIOCYC: ENOYL-COA-DELTA-ISOM-RXN

6. ENOYL-COA-DELTA-ISOM-RXN-POLYMER-INST-CIS-DELTA3-ENOYL-COA-C10-H20//CPD-15568.53., EC 5.3.3.8
   POLYMER-INST-CIS-DELTA3-ENOYL-COA-C10-H20 → 2E)-tetradec-2-enoyl-CoA  (CCO-CYTOSOL)
   Genes: PP_3284
   Note: BIOCYC: ENOYL-COA-DELTA-ISOM-RXN

7. ENOYL-COA-DELTA-ISOM-RXN-POLYMER-INST-CIS-DELTA3-ENOYL-COA-C12-H24//CPD0-2117.53., EC 5.3.3.8
   POLYMER-INST-CIS-DELTA3-ENOYL-COA-C12-H24 → trans-hexadec-2-enoyl-CoA  (CCO-CYTOSOL)
   Genes: PP_3284
   Note: BIOCYC: ENOYL-COA-DELTA-ISOM-RXN

8. ENOYL-COA-DELTA-ISOM-RXN-POLYMER-INST-CIS-DELTA3-ENOYL-COA-C14-H28//CPD-10262.53., EC 5.3.3.8
   POLYMER-INST-CIS-DELTA3-ENOYL-COA-C14-H28 → (2E)-octadec-2-enoyl-CoA  (CCO-CYTOSOL)
   Genes: PP_3284
   Note: BIOCYC: ENOYL-COA-DELTA-ISOM-RXN

9. ENOYL-COA-DELTA-ISOM-RXN-POLYMER-INST-CIS-DELTA3-ENOYL-COA-C16-H32//CPD-14928.53., EC 5.3.3.8
   POLYMER-INST-CIS-DELTA3-ENOYL-COA-C16-H32 → phytenoyl-CoA  (CCO-CYTOSOL)
   Genes: PP_3284
   Note: BIOCYC: ENOYL-COA-DELTA-ISOM-RXN